AGORA2 Acinetobacter baumannii AB TG2030: Butanoate metabolism
Organism: Acinetobacter baumannii AB TG2030
10 reactions and 19 genes.

reaction | equation | compartment | EC | gene rule | PMID
3HBCOAE: (S)-3-Hydroxybutanoyl-coa[c] 3-epimerase | (S)-3-hydroxybutanoyl-CoA(4-) ⇌ (R)-3-hydroxybutanoyl-CoA(4-) | cytosol | 5.1.2.3 | B776_RS0101570 or B776_RS0106595 | -
ACACCTr: Acetyl-CoA:acetoacetyl-CoA transferase, reversible | Acetoacetyl-CoA + Acetate ⇌ Acetoacetate + Acetyl-CoA | cytosol | 2.8.3.8 | B776_RS0117505 and unknown gene | -
ACTNDH: acetoin dehydrogenase complex | (R)-Acetoin + CoA + NAD+ ⇌ Acetaldehyde + Acetyl-CoA + H+ + NADH | cytosol | 2.3.1.190 | B776_RS0104660 and B776_RS0104665 and B776_RS0104670 and B776_RS0104675 | -
BUTCTr: Acetyl-CoA:butyrate-CoA transferase, reversible | Acetate + Butanoyl-CoA ⇌ Acetyl-CoA + Butyrate | cytosol | 2.8.3.8 | B776_RS0117505 and unknown gene | -
ACOAD1: acyl-CoA dehydrogenase (butanoyl-CoA) | crotonoyl-CoA(4-) + H+ + NADH ⇌ Butanoyl-CoA + NAD+ | cytosol | 1.3.8.1 | (B776_RS0100445 or B776_RS0116685 or B776_RS0113490 or B776_RS0116970 or B776_RS0113890 or B776_RS0109090) or (B776_RS0113930 or B776_RS0102940 or B776_RS0118025) | -
ACOAD2: acyl-CoA dehydrogenase (hexanoyl-CoA) | H+ + trans-Hex-2-enoyl-CoA + NADH ⇌ Hexanoyl-CoA (n-C6:0CoA) + NAD+ | cytosol | 1.3.8.1 | B776_RS0100445 or B776_RS0116970 or B776_RS0116685 or B776_RS0113490 or B776_RS0113890 or B776_RS0109090 | -
BTDD_RR: R R butanediol dehydrogenase | R R 2 3 Butanediol + NAD+ ⇌ (R)-Acetoin + H+ + NADH | cytosol | 1.1.1.4 | B776_RS0104650 | -
HMGL: Hydroxymethylglutaryl-CoA lyase | Hydroxymethylglutaryl-CoA → Acetoacetate + Acetyl-CoA | cytosol | 4.1.3.4 | - | -
MALDDH: malate decarboxylating oxidoreductase (decarboxylating) | D-Malate + NAD+ → CO2 + NADH + Pyruvate | cytosol | 1.1.1.83 | B776_RS0105405 and B776_RS0105405 | -
SBTDOX: (S,S)-Butane-2,3-diol:NAD+ oxidoreductase | (S,S)-2,3-Butanediol + NAD+ ⇌ (S)-Acetoin + H+ + NADH | cytosol | 1.1.1.76 | B776_RS0104650 or B776_RS0104655 | -